Drug metabolism - other enzymes in Streptococcus pyogenes Alab49
Subsystem of 487215.4 (emmamglass/PATHGENN), a genome-scale metabolic model of Streptococcus pyogenes Alab49. It holds 9 reactions and 10 genes.
The model file names no subsystems; reactions are grouped by the subsystem or pathway that their identifiers have in BiGG, VMH, KEGG or MetaCyc, so a group may be only a fragment of its pathway.
The model names genes by KEGG entries, such as spy:SPy_1869. These are probably homologs, not this organism's own genes.

1. 5-fluorouridine:phosphate alpha-D-ribosyltransferase (rxn11757_c), EC 2.4.2.3
   5-FU + Ribose 1-phosphate => 5-Fluorouridine + Phosphate  (cytosol)
   Genes: spy:SPy_1869 or psyt:DSAG12_03462

2. ATP:5-fluorouridine 5'-phosphotransferase (rxn11760_c), EC 2.7.1.48
   ATP + 5-Fluorouridine <=> 5-Fluorouridine monophosphate + ADP + H+  (cytosol)
   Genes: spy:SPy_1368

3. 5'-deoxy-5-fluorocytidine aminohydrolase (rxn11749_c), EC 3.5.4.5
   5'-Deoxy-5-fluorocytidine + H2O + H+ <=> Doxifluridine + NH3  (cytosol)
   Genes: sagp:V193_04415 or spm:spyM18_1181

4. 6-Methylthiopurine 5'-Monophosphate Ribonucleotide:Diphosphate Phospho-D-Ribosyltransferase (rxn11766_c), EC 2.4.2.8
   6-Methylmercaptopurine + PRPP <=> 6-Methylthioinosine-5'-monophosphate + PPi + H+  (cytosol)
   Genes: stz:SPYALAB49_000013

5. 6-Thioinosine 5'-Monophosphate:Diphosphate Phospho-D-Ribosyltransferase (rxn11765_c), EC 2.4.2.8
   Mercaptopurine + PRPP <=> 6-Thioinosine 5'-monophosphate + PPi + H+  (cytosol)
   Genes: stz:SPYALAB49_000013

6. 6-thioinosine 5'-monophosphate:NAD+ oxidoreductase (rxn11768_c), EC 1.1.1.205
   6-Thioinosine 5'-monophosphate + H2O + NAD <=> 6-Thioxanthine 5'-monophosphate + NADH + H+  (cytosol)
   Genes: hwa:HQ_2382A or spy:SPy_2206

7. 6-Thioxanthine 5'-Monophosphate:L-Glutamine Amido-Ligase (Amp-Forming) (rxn11772_c), EC 6.3.5.2
   H2O + ATP + L-Glutamine + 6-Thioxanthine 5'-monophosphate <=> 6-Thioguanosine monophosphate + PPi + AMP + L-Glutamate + 3 H+  (cytosol)
   Genes: spg:SpyM3_0845

8. 6-Thioguanosine Monophosphate:Diphosphate Phospho-D-Ribosyltransferase (rxn11773_c), EC 2.4.2.8
   Thioguanine + PRPP <=> 6-Thioguanosine monophosphate + PPi + H+  (cytosol)
   Genes: stz:SPYALAB49_000013

9. ATP:5-fluorodeoxyuridine 5'-phosphotransferase (rxn11761_c), EC 2.7.1.21
   Floxuridine + ATP <=> 5-Fluorodeoxyuridine monophosphate + ADP + H+  (cytosol)
   Genes: spm:spyM18_1100